One subsystem of Generated by homology with MetaCyc database (JunGeng/Microbiota-D3), a genome-scale metabolic model of Eshraghiella crossota DSM 2876: 6 reactions and 6 genes.

reaction | equation | compartment | EC | gene rule | PMID
4-hydroxy-tetrahydrodipicolinate synthase | L-aspartate 4-semialdehyde + pyruvate => (2S,4S)-4-hydroxy-2,3,4,5-tetrahydrodipicolinate + H+ + H2O | system | 4.3.3.7 | dapA | 20503968
4-hydroxy-tetrahydrodipicolinate reductase | (2S,4S)-4-hydroxy-2,3,4,5-tetrahydrodipicolinate + NADH-P-OR-NOP + H+ => (S)-2,3,4,5-tetrahydrodipicolinate + NAD(P)+ + H2O | system | 1.17.1.8 | dapB | 4378965
meso-diaminopimelate D-dehydrogenase;meso-diaminopimelate dehydrogenase | meso-diaminopimelate + NADP+ + H2O <=> ammonium + L-alpha-amino-epsilon-keto-pimelate + NADPH + H+ | system | 1.4.1.16 | NQ527_RS08190 | -
diaminopimelate decarboxylase | meso-diaminopimelate + H+ => CO2 + L-lysine | system | 4.1.1.20 | NQ527_RS07520 | -
aspartate kinase;aspartokinase | ATP + L-aspartate => ADP + L-aspartyl-4-phosphate | system | 2.7.2.4 | NQ527_RS10355 | -
aspartate semialdehyde dehydrogenase;aspartate-beta-semialdehyde dehydrogenase;aspartate-semialdehyde dehydrogenase | L-aspartate 4-semialdehyde + NADP+ + phosphate <=> L-aspartyl-4-phosphate + NADPH + H+ | system | 1.2.1.11 | asd | -

Genes: dapA, NQ527_RS08190, NQ527_RS07520, dapB, NQ527_RS10355, asd

Subsystem: L-lysine biosynthesis III